Automatically generated from KEGG database (eljungqvist/eciGEL): Methane metabolism
Organism: an organism or community that the file does not name
24 reactions and 12 genes.

1. Coenzyme B:coenzyme M:methanophenazine oxidoreductase, EC 1.8.98.1
   Coenzyme M 7-mercaptoheptanoylthreonine-phosphate heterodisulfide + Dihydromethanophenazine + 1.22104 prot_AKU26655.1 -> Coenzyme M + Coenzyme B + Methanophenazine  (cytosol)
   Genes: IB49_09540
   Note: Included by getKEGGModelForOrganism (using HMMs)

2. (R)-2-phospho-3-sulfolactate phosphohydrolase, EC 3.1.3.71
   H2O + (2R)-O-Phospho-3-sulfolactate + 0.341059 prot_AKU27549.1 -> Orthophosphate + (2R)-3-Sulfolactate  (cytosol)
   Genes: IB49_15440
   Note: Included by getKEGGModelForOrganism (using HMMs)

3. acetyl-CoA:2-oxoadipate C-acetyltransferase (thioester-hydrolysing, carboxymethyl forming), EC 2.3.3.-
   H2O + Acetyl-CoA + 2-Oxoadipate + 1.66327 prot_AKU25960.1 -> CoA + H+ + (R)-(Homo)2-citrate  (cytosol)
   Genes: IB49_05170
   Note: Included by getKEGGModelForOrganism (using HMMs)

4. methanol:NAD+ oxidoreductase, EC 1.1.1.244
   NAD+ + Methanol + 3.16953 prot_AKU27310.1 -> NADH + Formaldehyde + H+  (cytosol)
   Genes: IB49_13915
   Note: Included by getKEGGModelForOrganism (using HMMs)

5. methanol:NAD+ oxidoreductase (reversible), EC 1.1.1.244
   NADH + Formaldehyde + H+ + 1.48672 prot_AKU27310.1 -> NAD+ + Methanol  (cytosol)
   Genes: IB49_13915
   Note: Included by getKEGGModelForOrganism (using HMMs)

6. ATP:D-fructose-6-phosphate 1-phosphotransferase, EC 2.7.1.11
   ATP + D-Fructose 6-phosphate + 0.0517214 prot_AKU26036.1 -> ADP + H+ + D-Fructose 1,6-bisphosphate  (cytosol)
   Genes: IB49_05585
   Note: Included by getKEGGModelForOrganism (using HMMs)

7. D-arabino-hex-3-ulose-6-phosphate isomerase, EC 5.3.1.27
   D-arabino-Hex-3-ulose 6-phosphate + 0.472924 prot_AKU25496.1 -> D-Fructose 6-phosphate  (cytosol)
   Genes: IB49_02240
   Note: Included by getKEGGModelForOrganism (using HMMs)

8. D-arabino-hex-3-ulose-6-phosphate isomerase (reversible), EC 5.3.1.27
   D-Fructose 6-phosphate + 1.36309 prot_AKU25496.1 -> D-arabino-Hex-3-ulose 6-phosphate  (cytosol)
   Genes: IB49_02240
   Note: Included by getKEGGModelForOrganism (using HMMs)

9. D-arabino-hex-3-ulose-6-phosphate isomerase, EC 5.3.1.27
   D-arabino-Hex-3-ulose 6-phosphate + 0.134986 prot_AKU25495.1 -> D-Fructose 6-phosphate  (cytosol)
   Genes: IB49_02235
   Note: Included by getKEGGModelForOrganism (using HMMs)

10. D-arabino-hex-3-ulose-6-phosphate isomerase (reversible), EC 5.3.1.27
   D-Fructose 6-phosphate + 0.0200616 prot_AKU25495.1 -> D-arabino-Hex-3-ulose 6-phosphate  (cytosol)
   Genes: IB49_02235
   Note: Included by getKEGGModelForOrganism (using HMMs)

11. D-arabino-hex-3-ulose-6-phosphate isomerase, EC 5.3.1.27
   D-arabino-Hex-3-ulose 6-phosphate + 0.21063 prot_AKU25410.1 -> D-Fructose 6-phosphate  (cytosol)
   Genes: IB49_01650
   Note: Included by getKEGGModelForOrganism (using HMMs)

12. D-arabino-hex-3-ulose-6-phosphate isomerase (reversible), EC 5.3.1.27
   D-Fructose 6-phosphate + 1.28287 prot_AKU25410.1 -> D-arabino-Hex-3-ulose 6-phosphate  (cytosol)
   Genes: IB49_01650
   Note: Included by getKEGGModelForOrganism (using HMMs)

13. (-)-threo-iso(homo)2-citrate:NAD+ oxidoreductase (decarboxylating), EC 1.1.1.-
   NAD+ + (-)-threo-Iso(homo)2-citrate + 0.176947 prot_AKU25959.1 -> NADH + CO2 + 2-Oxopimelate  (cytosol)
   Genes: IB49_05165
   Note: Included by getKEGGModelForOrganism (using HMMs)

14. (-)-threo-iso(homo)2-citrate:NAD+ oxidoreductase (decarboxylating) (reversible), EC 1.1.1.-
   NADH + CO2 + 2-Oxopimelate + 0.0997073 prot_AKU25959.1 -> NAD+ + (-)-threo-Iso(homo)2-citrate  (cytosol)
   Genes: IB49_05165
   Note: Included by getKEGGModelForOrganism (using HMMs)

15. acetyl-CoA:2-oxopimelate C-acetyltransferase (thioester-hydrolysing, carboxymethyl forming), EC 2.3.3.-
   H2O + Acetyl-CoA + 2-Oxopimelate + 0.488105 prot_AKU25960.1 -> CoA + H+ + (R)-(Homo)3-citrate  (cytosol)
   Genes: IB49_05170
   Note: Included by getKEGGModelForOrganism (using HMMs)

16. (-)-threo-iso(homo)3-citrate:NAD+ oxidoreductase (decarboxylating), EC 1.1.1.-
   NAD+ + (-)-threo-Iso(homo)3-citrate + 1.344 prot_AKU25959.1 -> NADH + CO2 + 2-Oxosuberate  (cytosol)
   Genes: IB49_05165
   Note: Included by getKEGGModelForOrganism (using HMMs)

17. (-)-threo-iso(homo)3-citrate:NAD+ oxidoreductase (decarboxylating) (reversible), EC 1.1.1.-
   NADH + CO2 + 2-Oxosuberate + 0.416037 prot_AKU25959.1 -> NAD+ + (-)-threo-Iso(homo)3-citrate  (cytosol)
   Genes: IB49_05165
   Note: Included by getKEGGModelForOrganism (using HMMs)

18. 5,10-methylenetetrahydromethanopterin:glycine hydroxymethyltransferase, EC 2.1.2.1
   L-Serine + 5,6,7,8-Tetrahydromethanopterin + 2.25324 prot_AKU26627.1 -> H2O + Glycine + 5,10-Methylenetetrahydromethanopterin  (cytosol)
   Genes: IB49_09390
   Note: Included by getKEGGModelForOrganism (using HMMs)

19. 5,10-methylenetetrahydromethanopterin:glycine hydroxymethyltransferase (reversible), EC 2.1.2.1
   H2O + Glycine + 5,10-Methylenetetrahydromethanopterin + 2.939 prot_AKU26627.1 -> L-Serine + 5,6,7,8-Tetrahydromethanopterin  (cytosol)
   Genes: IB49_09390
   Note: Included by getKEGGModelForOrganism (using HMMs)

20. formate:coenzyme-F420 oxidoreductase, EC 1.17.98.3
   Formate + Coenzyme F420 + 1.35332 prot_AKU27163.1 -> CO2 + Reduced coenzyme F420  (cytosol)
   Genes: IB49_12905
   Note: Included by getKEGGModelForOrganism (using HMMs)

21. formate:coenzyme-F420 oxidoreductase (reversible), EC 1.17.98.3
   CO2 + Reduced coenzyme F420 + 0.443108 prot_AKU27163.1 -> Formate + Coenzyme F420  (cytosol)
   Genes: IB49_12905
   Note: Included by getKEGGModelForOrganism (using HMMs)

22. coenzyme B,coenzyme M,ferredoxin:formate oxidoreductase, EC 1.8.98.6
   2 Formate + 2 Oxidized ferredoxin + Coenzyme M 7-mercaptoheptanoylthreonine-phosphate heterodisulfide + 0.529714 prot_AKU27163.1 -> 2 CO2 + 2 Reduced ferredoxin + Coenzyme M + Coenzyme B  (cytosol)
   Genes: IB49_12905
   Note: Included by getKEGGModelForOrganism (using HMMs)

23. L-alanine:(5-formylfuran-3-yl)methyl-phosphate aminotransferase, EC 2.6.1.108
   L-Alanine + (5-Formylfuran-3-yl)methyl phosphate + 0.216775 prot_AKU26187.1 -> Pyruvate + [5-(Aminomethyl)furan-3-yl]methyl phosphate  (cytosol)
   Genes: IB49_06635
   Note: Included by getKEGGModelForOrganism (using HMMs)

24. L-alanine:(5-formylfuran-3-yl)methyl-phosphate aminotransferase (reversible), EC 2.6.1.108
   Pyruvate + [5-(Aminomethyl)furan-3-yl]methyl phosphate + 1.08983 prot_AKU26187.1 -> L-Alanine + (5-Formylfuran-3-yl)methyl phosphate  (cytosol)
   Genes: IB49_06635
   Note: Included by getKEGGModelForOrganism (using HMMs)